AGORA2 Escherichia coli KTE144: Transport, periplasmatic (part 6 of 6)
Organism: Escherichia coli KTE144
1159 reactions.

reaction | equation | compartment | EC | gene rule | PMID
SCH_488128tex: SCH 488128 diffusion extracellular to periplasm | SCH 488128 [extracellular space] <=> SCH 488128 [periplasm] | several | - | - | -
SCH_488128t2pp: Glucuronate transport in via proton symport SCH 488128, periplasmatic | H+ [periplasm] + SCH 488128 [periplasm] => H+ [cytosol] + SCH 488128 [cytosol] | several | - | - | -
SCH_57871_GLCtex: SCH 57871 Glucuronide diffusion extracellular to periplasm | SCH 57871 Glucuronide [extracellular space] <=> SCH 57871 Glucuronide [periplasm] | several | - | - | -
SCH_57871_GLCt2pp: Glucuronate transport in via proton symport SCH 57871 Glucuronide, periplasmatic | H+ [periplasm] + SCH 57871 Glucuronide [periplasm] => H+ [cytosol] + SCH 57871 Glucuronide [cytosol] | several | - | - | -
SCH_57871tepp: beta-glucuronidase reaction product export SCH 57871, periplasmatic | SCH 57871 [cytosol] => SCH 57871 [periplasm] | several | - | - | -
SCH_57871tex: SCH 57871 diffusion extracellular to periplasm | SCH 57871 [extracellular space] <=> SCH 57871 [periplasm] | several | - | - | -
SELNItex: selenite diffusion extracellular to periplasm | selenite [extracellular space] <=> selenite [periplasm] | several | - | - | -
SELtex: selenate diffusion extracellular to periplasm | selenate [extracellular space] <=> selenate [periplasm] | several | - | - | -
SER_Dtex: D-serine diffusion extracellular to periplasm | D-serine [extracellular space] <=> D-serine [periplasm] | several | - | - | -
DSERt2rpp: d_Serine transport via proton symport, periplasmatic | H+ [periplasm] + D-serine [periplasm] <=> H+ [cytosol] + D-serine [cytosol] | several | - | - | -
SER_Ltex: L-serine diffusion extracellular to periplasm | L-serine [extracellular space] <=> L-serine [periplasm] | several | - | - | -
r2471pp: Major Facilitator (Mfs) Tcdb:2.A.18.8.1, periplasmatic | H+ [periplasm] + L-serine [periplasm] => H+ [cytosol] + L-serine [cytosol] | several | - | - | -
r2526pp: Major Facilitator (Mfs) Tcdb:2.A.1.44.1, periplasmatic | L-serine [periplasm] <=> L-serine [cytosol] | several | - | - | -
SFND_1689_GLCtex: Nw 1689 Acyl Glucuronide diffusion extracellular to periplasm | Nw 1689 Acyl Glucuronide [extracellular space] <=> Nw 1689 Acyl Glucuronide [periplasm] | several | - | - | -
SFND_1689_GLCt2pp: Glucuronate transport in via proton symport Nw 1689 Acyl Glucuronide, periplasmatic | H+ [periplasm] + Nw 1689 Acyl Glucuronide [periplasm] => H+ [cytosol] + Nw 1689 Acyl Glucuronide [cytosol] | several | - | - | -
SFND_1689tepp: beta-glucuronidase reaction product export Nw 1689 (N-Dealkylated Safinamide), periplasmatic | Nw 1689 (N-Dealkylated Safinamide) [cytosol] => Nw 1689 (N-Dealkylated Safinamide) [periplasm] | several | - | - | -
SFND_1689tex: Nw 1689 (N-Dealkylated Safinamide) diffusion extracellular to periplasm | Nw 1689 (N-Dealkylated Safinamide) [extracellular space] <=> Nw 1689 (N-Dealkylated Safinamide) [periplasm] | several | - | - | -
SFTZ_GLCtex: Sulfathiazole Glucuronide diffusion extracellular to periplasm | Sulfathiazole Glucuronide [extracellular space] <=> Sulfathiazole Glucuronide [periplasm] | several | - | - | -
SFTZ_GLCt2pp: Glucuronate transport in via proton symport Sulfathiazole Glucuronide, periplasmatic | H+ [periplasm] + Sulfathiazole Glucuronide [periplasm] => H+ [cytosol] + Sulfathiazole Glucuronide [cytosol] | several | - | - | -
SFTZtepp: beta-glucuronidase reaction product export Sulfathiazole, periplasmatic | Sulfathiazole [cytosol] => Sulfathiazole [periplasm] | several | - | - | -
SFTZtex: Sulfathiazole diffusion extracellular to periplasm | Sulfathiazole [extracellular space] <=> Sulfathiazole [periplasm] | several | - | - | -
SHEMEtex: Siroheme diffusion extracellular to periplasm | Siroheme [extracellular space] <=> Siroheme [periplasm] | several | - | - | -
SHEMEabcpp: Siroheme transport via ABC system, periplasmatic | ATP [cytosol] + H2O [cytosol] + Siroheme [periplasm] => ADP [cytosol] + H+ [cytosol] + phosphate [cytosol] + Siroheme [cytosol] | several | - | - | -
SIMVGLUCtex: simvastatin-acyl-glucuronide diffusion extracellular to periplasm | simvastatin-acyl-glucuronide [extracellular space] <=> simvastatin-acyl-glucuronide [periplasm] | several | - | - | -
SIMVGLUCt2pp: Glucuronate transport in via proton symport simvastatin-acyl-glucuronide, periplasmatic | H+ [periplasm] + simvastatin-acyl-glucuronide [periplasm] => H+ [cytosol] + simvastatin-acyl-glucuronide [cytosol] | several | - | - | -
SMAP_GLCtex: 2-Sulfamoylacetylphenol Glucuronide diffusion extracellular to periplasm | 2-Sulfamoylacetylphenol Glucuronide [extracellular space] <=> 2-Sulfamoylacetylphenol Glucuronide [periplasm] | several | - | - | -
SMAP_GLCt2pp: Glucuronate transport in via proton symport 2-Sulfamoylacetylphenol Glucuronide, periplasmatic | H+ [periplasm] + 2-Sulfamoylacetylphenol Glucuronide [periplasm] => H+ [cytosol] + 2-Sulfamoylacetylphenol Glucuronide [cytosol] | several | - | - | -
SMAPtepp: beta-glucuronidase reaction product export 2-Sulfamoylacetylphenol, periplasmatic | 2-Sulfamoylacetylphenol [cytosol] => 2-Sulfamoylacetylphenol [periplasm] | several | - | - | -
SMAPtex: 2-Sulfamoylacetylphenol diffusion extracellular to periplasm | 2-Sulfamoylacetylphenol [extracellular space] <=> 2-Sulfamoylacetylphenol [periplasm] | several | - | - | -
SMVACIDtepp: beta-glucuronidase reaction product export simvastatin dihydroxy acid form, periplasmatic | simvastatin dihydroxy acid form [cytosol] => simvastatin dihydroxy acid form [periplasm] | several | - | - | -
SMVACIDtex: simvastatin dihydroxy acid form diffusion extracellular to periplasm | simvastatin dihydroxy acid form [extracellular space] <=> simvastatin dihydroxy acid form [periplasm] | several | - | - | -
SN38Gtex: SN38 glucuronide diffusion extracellular to periplasm | SN38 glucuronide [extracellular space] <=> SN38 glucuronide [periplasm] | several | - | - | -
SN38Gt2pp: Glucuronate transport in via proton symport SN38 glucuronide, periplasmatic | H+ [periplasm] + SN38 glucuronide [periplasm] => H+ [cytosol] + SN38 glucuronide [cytosol] | several | - | - | -
SN38tepp: beta-glucuronidase reaction product export SN-38 (active metabolite of irinotecan), periplasmatic | SN-38 [cytosol] => SN-38 [periplasm] | several | - | - | -
SN38tex: SN-38 diffusion extracellular to periplasm | SN-38 [extracellular space] <=> SN-38 [periplasm] | several | - | - | -
SO4tex: sulfate diffusion extracellular to periplasm | sulfate [extracellular space] <=> sulfate [periplasm] | several | - | - | -
SO4t2pp: sulfate transport in via proton symport, periplasmatic | H+ [periplasm] + sulfate [periplasm] <=> H+ [cytosol] + sulfate [cytosol] | several | - | - | -
SULabcpp: sulfate transport via ABC system, periplasmatic | ATP [cytosol] + H2O [cytosol] + sulfate [periplasm] => ADP [cytosol] + H+ [cytosol] + phosphate [cytosol] + sulfate [cytosol] | several | 3.6.3.25 | - | -
SPMDtex: Spermidine diffusion extracellular to periplasm | Spermidine [extracellular space] <=> Spermidine [periplasm] | several | - | - | -
SPMDabcpp: spermidine transport via ABC system, periplasmatic | ATP [cytosol] + H2O [cytosol] + Spermidine [periplasm] => ADP [cytosol] + H+ [cytosol] + phosphate [cytosol] + Spermidine [cytosol] | several | 3.6.3.31 | - | -
SPZ_GLCtex: Sulfinpyrazone Glucuronide diffusion extracellular to periplasm | Sulfinpyrazone Glucuronide [extracellular space] <=> Sulfinpyrazone Glucuronide [periplasm] | several | - | - | -
SPZ_GLCt2pp: Glucuronate transport in via proton symport Sulfinpyrazone Glucuronide, periplasmatic | H+ [periplasm] + Sulfinpyrazone Glucuronide [periplasm] => H+ [cytosol] + Sulfinpyrazone Glucuronide [cytosol] | several | - | - | -
SPZ_SFN_GLCtex: Sulfinpyrazone Sulfone Glucuronide diffusion extracellular to periplasm | Sulfinpyrazone Sulfone Glucuronide [extracellular space] <=> Sulfinpyrazone Sulfone Glucuronide [periplasm] | several | - | - | -
SPZ_SFN_GLCt2pp: Glucuronate transport in via proton symport Sulfinpyrazone Sulfone Glucuronide, periplasmatic | H+ [periplasm] + Sulfinpyrazone Sulfone Glucuronide [periplasm] => H+ [cytosol] + Sulfinpyrazone Sulfone Glucuronide [cytosol] | several | - | - | -
SPZ_SFNtepp: beta-glucuronidase reaction product export Sulfinpyrazone Sulfone, periplasmatic | Sulfinpyrazone Sulfone [cytosol] => Sulfinpyrazone Sulfone [periplasm] | several | - | - | -
SPZ_SFNtex: Sulfinpyrazone Sulfone diffusion extracellular to periplasm | Sulfinpyrazone Sulfone [extracellular space] <=> Sulfinpyrazone Sulfone [periplasm] | several | - | - | -
SPZtepp: beta-glucuronidase reaction product export Sulfinpyrazone, periplasmatic | Sulfinpyrazone [cytosol] => Sulfinpyrazone [periplasm] | several | - | - | -
SPZtex: Sulfinpyrazone diffusion extracellular to periplasm | Sulfinpyrazone [extracellular space] <=> Sulfinpyrazone [periplasm] | several | - | - | -
STG_M3tex: Sitagliptin M3 (Ether Glucuronide Conjugate Of A Hydroxylated Derivative) diffusion extracellular to periplasm | Sitagliptin M3 (Ether Glucuronide Conjugate Of A Hydroxylated Derivative) [extracellular space] <=> Sitagliptin M3 (Ether Glucuronide Conjugate Of A Hydroxylated Derivative) [periplasm] | several | - | - | -
STG_M3t2pp: Glucuronate transport in via proton symport Sitagliptin M3 (Ether Glucuronide Conjugate Of A Hydroxylated Derivative), periplasm... <Preview truncated at 128 characters> | H+ [periplasm] + Sitagliptin M3 (Ether Glucuronide Conjugate Of A Hydroxylated Derivative) [periplasm] => H+ [cytosol] + Sitagliptin M3 (Ether Glucuronide Conjugate Of A Hydroxylated Derivative) [cytosol] | several | - | - | -
STG_M4tex: Sitagliptin M4 (N-Carbomyl Glucuronide Conjugate) diffusion extracellular to periplasm | Sitagliptin M4 (N-Carbomyl Glucuronide Conjugate) [extracellular space] <=> Sitagliptin M4 (N-Carbomyl Glucuronide Conjugate) [periplasm] | several | - | - | -
STG_M4t2pp: Glucuronate transport in via proton symport Sitagliptin M4 (N-Carbomyl Glucuronide Conjugate), periplasmatic | H+ [periplasm] + Sitagliptin M4 (N-Carbomyl Glucuronide Conjugate) [periplasm] => H+ [cytosol] + Sitagliptin M4 (N-Carbomyl Glucuronide Conjugate) [cytosol] | several | - | - | -
STGtepp: beta-glucuronidase reaction product export Sitagliptin, periplasmatic | Sitagliptin [cytosol] => Sitagliptin [periplasm] | several | - | - | -
STGtex: Sitagliptin diffusion extracellular to periplasm | Sitagliptin [extracellular space] <=> Sitagliptin [periplasm] | several | - | - | -
SUCRtex: Sucrose diffusion extracellular to periplasm | Sucrose [extracellular space] <=> Sucrose [periplasm] | several | - | - | -
SUCptspp: sucrose transport via PEP:Pyr PTS, periplasmatic | Phosphoenolpyruvate [cytosol] + Sucrose [periplasm] => Pyruvate [cytosol] + Sucrose 6-phosphate [cytosol] | several | - | - | -
SULFACtex: sulfoacetate diffusion extracellular to periplasm | sulfoacetate [extracellular space] <=> sulfoacetate [periplasm] | several | - | - | -
SULFACabcpp: sulfoacetate transport via ABC system, periplasmatic | ATP [cytosol] + H2O [cytosol] + sulfoacetate [periplasm] => ADP [cytosol] + H+ [cytosol] + phosphate [cytosol] + sulfoacetate [cytosol] | several | - | - | -
S_4OH_WARF_GLCtex: S-4-Hydroxywarfarin Glucuronate diffusion extracellular to periplasm | S-4-Hydroxywarfarin Glucuronate [extracellular space] <=> S-4-Hydroxywarfarin Glucuronate [periplasm] | several | - | - | -
S_4OH_WARF_GLCt2pp: Glucuronate transport in via proton symport S-4-Hydroxywarfarin Glucuronate, periplasmatic | S-4-Hydroxywarfarin Glucuronate [periplasm] + H+ [periplasm] => S-4-Hydroxywarfarin Glucuronate [cytosol] + H+ [cytosol] | several | - | - | -
S_4OH_WARFtepp: beta-glucuronidase reaction product export S-4-Hydroxywarfarin, periplasmatic | S-4-Hydroxywarfarin [cytosol] => S-4-Hydroxywarfarin [periplasm] | several | - | - | -
S_4OH_WARFtex: S-4-Hydroxywarfarin diffusion extracellular to periplasm | S-4-Hydroxywarfarin [extracellular space] <=> S-4-Hydroxywarfarin [periplasm] | several | - | - | -
S_6OH_WARF_GLCtex: S-6-Hydroxywarfarin Glucuronate diffusion extracellular to periplasm | S-6-Hydroxywarfarin Glucuronate [extracellular space] <=> S-6-Hydroxywarfarin Glucuronate [periplasm] | several | - | - | -
S_6OH_WARF_GLCt2pp: Glucuronate transport in via proton symport S-6-Hydroxywarfarin Glucuronate, periplasmatic | S-6-Hydroxywarfarin Glucuronate [periplasm] + H+ [periplasm] => S-6-Hydroxywarfarin Glucuronate [cytosol] + H+ [cytosol] | several | - | - | -
S_6OH_WARFtepp: beta-glucuronidase reaction product export S-6-Hydroxywarfarin, periplasmatic | S-6-Hydroxywarfarin [cytosol] => S-6-Hydroxywarfarin [periplasm] | several | - | - | -
S_6OH_WARFtex: S-6-Hydroxywarfarin diffusion extracellular to periplasm | S-6-Hydroxywarfarin [extracellular space] <=> S-6-Hydroxywarfarin [periplasm] | several | - | - | -
TAGURtex: D-Tagaturonate diffusion extracellular to periplasm | D-Tagaturonate [extracellular space] <=> D-Tagaturonate [periplasm] | several | - | - | -
TAGURabcpp: D-Tagaturonate transport via ABC system, periplasmatic | ATP [cytosol] + H2O [cytosol] + D-Tagaturonate [periplasm] => ADP [cytosol] + H+ [cytosol] + phosphate [cytosol] + D-Tagaturonate [cytosol] | several | - | - | -
TATtex: N-(2-Methyl-3-Chlorophenyl)-Anthranilic Acid diffusion extracellular to periplasm | N-(2-Methyl-3-Chlorophenyl)-Anthranilic Acid [extracellular space] <=> N-(2-Methyl-3-Chlorophenyl)-Anthranilic Acid [periplasm] | several | - | - | -
TATt2pp: Glucuronate transport in via proton symport N-(2-Methyl-3-Chlorophenyl)-Anthranilic Acid, periplasmatic | H+ [periplasm] + N-(2-Methyl-3-Chlorophenyl)-Anthranilic Acid [periplasm] => H+ [cytosol] + N-(2-Methyl-3-Chlorophenyl)-Anthranilic Acid [cytosol] | several | - | - | -
TAURtex: Taurine diffusion extracellular to periplasm | Taurine [extracellular space] <=> Taurine [periplasm] | several | - | - | -
TAURabcpp: taurine transport via ABC system, periplasmatic | ATP [cytosol] + H2O [cytosol] + Taurine [periplasm] => ADP [cytosol] + H+ [cytosol] + phosphate [cytosol] + Taurine [cytosol] | several | 3.6.3.36 | - | -
TCHOLAtex: Taurocholate diffusion extracellular to periplasm | taurocholate [extracellular space] <=> taurocholate [periplasm] | several | - | - | -
TDCHOLAtex: taurochenodeoxycholate diffusion extracellular to periplasm | taurochenodeoxycholate [extracellular space] <=> taurochenodeoxycholate [periplasm] | several | - | - | -
TDECHOLAtex: Taurodeoxycholic acid diffusion extracellular to periplasm | Taurodeoxycholic acid [extracellular space] <=> Taurodeoxycholic acid [periplasm] | several | - | - | -
TGZ_GLCtex: Troglitazone Glucuronide diffusion extracellular to periplasm | Troglitazone Glucuronide [extracellular space] <=> Troglitazone Glucuronide [periplasm] | several | - | - | -
TGZ_GLCt2pp: Glucuronate transport in via proton symport Troglitazone Glucuronide, periplasmatic | H+ [periplasm] + Troglitazone Glucuronide [periplasm] => H+ [cytosol] + Troglitazone Glucuronide [cytosol] | several | - | - | -
TGZtepp: beta-glucuronidase reaction product export Troglitazone, periplasmatic | Troglitazone [cytosol] => Troglitazone [periplasm] | several | - | - | -
TGZtex: Troglitazone diffusion extracellular to periplasm | Troglitazone [extracellular space] <=> Troglitazone [periplasm] | several | - | - | -
THFtepp: Tetrahydrofolate secretion, periplasmatic | 5,6,7,8-Tetrahydrofolate [cytosol] => 5,6,7,8-Tetrahydrofolate [periplasm] | several | - | - | -
THFtex: 5,6,7,8-Tetrahydrofolate diffusion extracellular to periplasm | 5,6,7,8-Tetrahydrofolate [extracellular space] <=> 5,6,7,8-Tetrahydrofolate [periplasm] | several | - | - | -
THMtex: Thiamin diffusion extracellular to periplasm | Thiamin [extracellular space] <=> Thiamin [periplasm] | several | - | - | -
THMabcpp: thiamine transport via ABC system, periplasmatic | ATP [cytosol] + H2O [cytosol] + Thiamin [periplasm] => ADP [cytosol] + H+ [cytosol] + phosphate [cytosol] + Thiamin [cytosol] | several | - | - | -
THMtepp: Thiamine export via diffusion, periplasmatic | Thiamin [cytosol] => Thiamin [periplasm] | several | - | - | -
THR_Ltex: L-threonine diffusion extracellular to periplasm | L-threonine [extracellular space] <=> L-threonine [periplasm] | several | - | - | -
THRt2rpp: L-threonine reversible transport via proton symport, periplasmatic | H+ [periplasm] + L-threonine [periplasm] <=> H+ [cytosol] + L-threonine [cytosol] | several | - | - | -
THSACMPtepp: beta-glucuronidase reaction product export thiomethyl-sulphoxide-conjugate-acetaminophen, periplasmatic | thiomethyl-sulphoxide-conjugate-acetaminophen [cytosol] => thiomethyl-sulphoxide-conjugate-acetaminophen [periplasm] | several | - | - | -
THSACMPtex: thiomethyl-sulphoxide-conjugate-acetaminophen diffusion extracellular to periplasm | thiomethyl-sulphoxide-conjugate-acetaminophen [extracellular space] <=> thiomethyl-sulphoxide-conjugate-acetaminophen [periplasm] | several | - | - | -
THYMDtex: Thymidine diffusion extracellular to periplasm | Thymidine [extracellular space] <=> Thymidine [periplasm] | several | - | - | -
THMDt2rpp: Thymidine Transport in via Proton Symport Reversible, periplasmatic | H+ [periplasm] + Thymidine [periplasm] <=> H+ [cytosol] + Thymidine [cytosol] | several | - | - | -
THMDt4pp: Thymidine Transport in via Sodium Symport, periplasmatic | Sodium [periplasm] + Thymidine [periplasm] => Sodium [cytosol] + Thymidine [cytosol] | several | - | - | -
TLF_A_1Atepp: beta-glucuronidase reaction product export Tolfenamic Acid 1A, periplasmatic | Tolfenamic Acid 1A [cytosol] => Tolfenamic Acid 1A [periplasm] | several | - | - | -
TLF_A_1Atex: Tolfenamic Acid 1A diffusion extracellular to periplasm | Tolfenamic Acid 1A [extracellular space] <=> Tolfenamic Acid 1A [periplasm] | several | - | - | -
TLF_A_1Btepp: beta-glucuronidase reaction product export Tolfenamic Acid 1B, periplasmatic | Tolfenamic Acid 1B [cytosol] => Tolfenamic Acid 1B [periplasm] | several | - | - | -
TLF_A_1Btex: Tolfenamic Acid 1B diffusion extracellular to periplasm | Tolfenamic Acid 1B [extracellular space] <=> Tolfenamic Acid 1B [periplasm] | several | - | - | -
TLF_A_1Xtepp: beta-glucuronidase reaction product export Tolfenamic Acid 1X, periplasmatic | Tolfenamic Acid 1X [cytosol] => Tolfenamic Acid 1X [periplasm] | several | - | - | -
TLF_A_1Xtex: Tolfenamic Acid 1X diffusion extracellular to periplasm | Tolfenamic Acid 1X [extracellular space] <=> Tolfenamic Acid 1X [periplasm] | several | - | - | -
TLF_A_2Atepp: beta-glucuronidase reaction product export Tolfenamic Acid 2A, periplasmatic | Tolfenamic Acid 2A [cytosol] => Tolfenamic Acid 2A [periplasm] | several | - | - | -
TLF_A_2Atex: Tolfenamic Acid 2A diffusion extracellular to periplasm | Tolfenamic Acid 2A [extracellular space] <=> Tolfenamic Acid 2A [periplasm] | several | - | - | -
TLF_A_2tepp: beta-glucuronidase reaction product export Tolfenamic Acid 2, periplasmatic | Tolfenamic Acid 2 [cytosol] => Tolfenamic Acid 2 [periplasm] | several | - | - | -
TLF_A_2tex: Tolfenamic Acid 2 diffusion extracellular to periplasm | Tolfenamic Acid 2 [extracellular space] <=> Tolfenamic Acid 2 [periplasm] | several | - | - | -
TLF_A_3tepp: beta-glucuronidase reaction product export Tolfenamic Acid 3, periplasmatic | Tolfenamic Acid 3 [cytosol] => Tolfenamic Acid 3 [periplasm] | several | - | - | -
TLF_A_3tex: Tolfenamic Acid 3 diffusion extracellular to periplasm | Tolfenamic Acid 3 [extracellular space] <=> Tolfenamic Acid 3 [periplasm] | several | - | - | -
TLF_A_4tepp: beta-glucuronidase reaction product export Tolfenamic Acid 4, periplasmatic | Tolfenamic Acid 4 [cytosol] => Tolfenamic Acid 4 [periplasm] | several | - | - | -
TLF_A_4tex: Tolfenamic Acid 4 diffusion extracellular to periplasm | Tolfenamic Acid 4 [extracellular space] <=> Tolfenamic Acid 4 [periplasm] | several | - | - | -
TLF_A_M1tex: N-(2-Hydroxymethyl-3-Chlorophenyl)-Anthranilic Acid  diffusion extracellular to periplasm | N-(2-Hydroxymethyl-3-Chlorophenyl)-Anthranilic Acid [extracellular space] <=> N-(2-Hydroxymethyl-3-Chlorophenyl)-Anthranilic Acid [periplasm] | several | - | - | -
TLF_A_M1t2pp: Glucuronate transport in via proton symport N-(2-Hydroxymethyl-3-Chlorophenyl)-Anthranilic Acid, periplasmatic | H+ [periplasm] + N-(2-Hydroxymethyl-3-Chlorophenyl)-Anthranilic Acid [periplasm] => H+ [cytosol] + N-(2-Hydroxymethyl-3-Chlorophenyl)-Anthranilic Acid [cytosol] | several | - | - | -
TLF_A_M2tex: N-(2-Hydroxymethyl-3-Chloro-4-Hydroxyphenyl)-Anthranilic Acid  diffusion extracellular to periplasm | N-(2-Hydroxymethyl-3-Chloro-4-Hydroxyphenyl)-Anthranilic Acid [extracellular space] <=> N-(2-Hydroxymethyl-3-Chloro-4-Hydroxyphenyl)-Anthranilic Acid [periplasm] | several | - | - | -
TLF_A_M2t2pp: Glucuronate transport in via proton symport N-(2-Hydroxymethyl-3-Chloro-4-Hydroxyphenyl)-Anthranilic Acid, periplasmatic | H+ [periplasm] + N-(2-Hydroxymethyl-3-Chloro-4-Hydroxyphenyl)-Anthranilic Acid [periplasm] => H+ [cytosol] + N-(2-Hydroxymethyl-3-Chloro-4-Hydroxyphenyl)-Anthranilic Acid [cytosol] | several | - | - | -
TLF_A_M3tex: N-(2-Formyl-3-Chlorophenyl) Anthranilic Acid  diffusion extracellular to periplasm | N-(2-Formyl-3-Chlorophenyl) Anthranilic Acid [extracellular space] <=> N-(2-Formyl-3-Chlorophenyl) Anthranilic Acid [periplasm] | several | - | - | -
TLF_A_M3t2pp: Glucuronate transport in via proton symport N-(2-Formyl-3-Chlorophenyl) Anthranilic Acid, periplasmatic | H+ [periplasm] + N-(2-Formyl-3-Chlorophenyl) Anthranilic Acid [periplasm] => H+ [cytosol] + N-(2-Formyl-3-Chlorophenyl) Anthranilic Acid [cytosol] | several | - | - | -
TLF_A_M4Atex: Tolfenamic Acid M4A diffusion extracellular to periplasm | Tolfenamic Acid M4A [extracellular space] <=> Tolfenamic Acid M4A [periplasm] | several | - | - | -
TLF_A_M4At2pp: Glucuronate transport in via proton symport Tolfenamic Acid M4A, periplasmatic | H+ [periplasm] + Tolfenamic Acid M4A [periplasm] => H+ [cytosol] + Tolfenamic Acid M4A [cytosol] | several | - | - | -
TLF_A_M4tex: N-(2-Methyl-3- Chloro-4-Hydroxyphenyl)-Anthranilic Acid  diffusion extracellular to periplasm | N-(2-Methyl-3- Chloro-4-Hydroxyphenyl)-Anthranilic Acid [extracellular space] <=> N-(2-Methyl-3- Chloro-4-Hydroxyphenyl)-Anthranilic Acid [periplasm] | several | - | - | -
TLF_A_M4t2pp: Glucuronate transport in via proton symport N-(2-Methyl-3- Chloro-4-Hydroxyphenyl)-Anthranilic Acid, periplasmatic | H+ [periplasm] + N-(2-Methyl-3- Chloro-4-Hydroxyphenyl)-Anthranilic Acid [periplasm] => H+ [cytosol] + N-(2-Methyl-3- Chloro-4-Hydroxyphenyl)-Anthranilic Acid [cytosol] | several | - | - | -
TLF_A_M5Atex: Tolfenamic Acid M5A diffusion extracellular to periplasm | Tolfenamic Acid M5A [extracellular space] <=> Tolfenamic Acid M5A [periplasm] | several | - | - | -
TLF_A_M5At2pp: Glucuronate transport in via proton symport Tolfenamic Acid M5A, periplasmatic | H+ [periplasm] + Tolfenamic Acid M5A [periplasm] => H+ [cytosol] + Tolfenamic Acid M5A [cytosol] | several | - | - | -
TLF_A_M5Btex: Tolfenamic Acid M5B diffusion extracellular to periplasm | Tolfenamic Acid M5B [extracellular space] <=> Tolfenamic Acid M5B [periplasm] | several | - | - | -
TLF_A_M5Bt2pp: Glucuronate transport in via proton symport Tolfenamic Acid M5B, periplasmatic | H+ [periplasm] + Tolfenamic Acid M5B [periplasm] => H+ [cytosol] + Tolfenamic Acid M5B [cytosol] | several | - | - | -
TLF_A_M5tex: N-(2-Methyl-3-Chloro-5-Hydroxyphenyl)-Anthranilic Acid  diffusion extracellular to periplasm | N-(2-Methyl-3-Chloro-5-Hydroxyphenyl)-Anthranilic Acid [extracellular space] <=> N-(2-Methyl-3-Chloro-5-Hydroxyphenyl)-Anthranilic Acid [periplasm] | several | - | - | -
TLF_A_M5t2pp: Glucuronate transport in via proton symport N-(2-Methyl-3-Chloro-5-Hydroxyphenyl)-Anthranilic Acid, periplasmatic | H+ [periplasm] + N-(2-Methyl-3-Chloro-5-Hydroxyphenyl)-Anthranilic Acid [periplasm] => H+ [cytosol] + N-(2-Methyl-3-Chloro-5-Hydroxyphenyl)-Anthranilic Acid [cytosol] | several | - | - | -
TLF_A_M5tepp: beta-glucuronidase reaction product export N-(2-Methyl-3-Chloro-5-Hydroxyphenyl)-Anthranilic Acid, periplasmatic | N-(2-Methyl-3-Chloro-5-Hydroxyphenyl)-Anthranilic Acid [cytosol] => N-(2-Methyl-3-Chloro-5-Hydroxyphenyl)-Anthranilic Acid [periplasm] | several | - | - | -
TLF_A_M6tex: N-(2-Carboxy-3-Chlorophenyl)-Anthranilic Acid  diffusion extracellular to periplasm | N-(2-Carboxy-3-Chlorophenyl)-Anthranilic Acid [extracellular space] <=> N-(2-Carboxy-3-Chlorophenyl)-Anthranilic Acid [periplasm] | several | - | - | -
TLF_A_M6t2pp: Glucuronate transport in via proton symport N-(2-Carboxy-3-Chlorophenyl)-Anthranilic Acid, periplasmatic | H+ [periplasm] + N-(2-Carboxy-3-Chlorophenyl)-Anthranilic Acid [periplasm] => H+ [cytosol] + N-(2-Carboxy-3-Chlorophenyl)-Anthranilic Acid [cytosol] | several | - | - | -
TLF_A_M9tex: N-(2-Methyl-3-Chloro-4-Metoxyphenyl)-Anthranilic Acid  diffusion extracellular to periplasm | N-(2-Methyl-3-Chloro-4-Metoxyphenyl)-Anthranilic Acid [extracellular space] <=> N-(2-Methyl-3-Chloro-4-Metoxyphenyl)-Anthranilic Acid [periplasm] | several | - | - | -
TLF_A_M9t2pp: Glucuronate transport in via proton symport N-(2-Methyl-3-Chloro-4-Metoxyphenyl)-Anthranilic Acid, periplasmatic | H+ [periplasm] + N-(2-Methyl-3-Chloro-4-Metoxyphenyl)-Anthranilic Acid [periplasm] => H+ [cytosol] + N-(2-Methyl-3-Chloro-4-Metoxyphenyl)-Anthranilic Acid [cytosol] | several | - | - | -
TLF_Atepp: beta-glucuronidase reaction product export Tolfenamic Acid, periplasmatic | Tolfenamic Acid [cytosol] => Tolfenamic Acid [periplasm] | several | - | - | -
TLF_Atex: Tolfenamic Acid diffusion extracellular to periplasm | Tolfenamic Acid [extracellular space] <=> Tolfenamic Acid [periplasm] | several | - | - | -
TLMS_GLCtex: Telmisartan Glucuronide diffusion extracellular to periplasm | Telmisartan Glucuronide [extracellular space] <=> Telmisartan Glucuronide [periplasm] | several | - | - | -
TLMS_GLCt2pp: Glucuronate transport in via proton symport Telmisartan Glucuronide, periplasmatic | H+ [periplasm] + Telmisartan Glucuronide [periplasm] => H+ [cytosol] + Telmisartan Glucuronide [cytosol] | several | - | - | -
TLMStepp: beta-glucuronidase reaction product export Telmisartan, periplasmatic | Telmisartan [cytosol] => Telmisartan [periplasm] | several | - | - | -
TLMStex: Telmisartan diffusion extracellular to periplasm | Telmisartan [extracellular space] <=> Telmisartan [periplasm] | several | - | - | -
TMACMPtepp: beta-glucuronidase reaction product export thiomethyl-conjugate-acetaminophen, periplasmatic | thiomethyl-conjugate-acetaminophen [cytosol] => thiomethyl-conjugate-acetaminophen [periplasm] | several | - | - | -
TMACMPtex: thiomethyl-conjugate-acetaminophen diffusion extracellular to periplasm | thiomethyl-conjugate-acetaminophen [extracellular space] <=> thiomethyl-conjugate-acetaminophen [periplasm] | several | - | - | -
TMAOtex: Trimethylamine N-oxide diffusion extracellular to periplasm | Trimethylamine N-oxide [extracellular space] <=> Trimethylamine N-oxide [periplasm] | several | - | - | -
TMAtex: trimethylamine diffusion extracellular to periplasm | trimethylamine [extracellular space] <=> trimethylamine [periplasm] | several | - | - | -
TOLCP_AC_GLCtex: Tolcapone N-Acetyl Amino Glucuronide diffusion extracellular to periplasm | Tolcapone N-Acetyl Amino Glucuronide [extracellular space] <=> Tolcapone N-Acetyl Amino Glucuronide [periplasm] | several | - | - | -
TOLCP_AC_GLCt2pp: Glucuronate transport in via proton symport Tolcapone N-Acetyl Amino Glucuronide, periplasmatic | H+ [periplasm] + Tolcapone N-Acetyl Amino Glucuronide [periplasm] => H+ [cytosol] + Tolcapone N-Acetyl Amino Glucuronide [cytosol] | several | - | - | -
TOLCP_ACtepp: beta-glucuronidase reaction product export Tolcapone N-Acetyl Amino Metabolite, periplasmatic | Tolcapone N-Acetyl Amino Metabolite [cytosol] => Tolcapone N-Acetyl Amino Metabolite [periplasm] | several | - | - | -
TOLCP_ACtex: Tolcapone N-Acetyl Amino Metabolite diffusion extracellular to periplasm | Tolcapone N-Acetyl Amino Metabolite [extracellular space] <=> Tolcapone N-Acetyl Amino Metabolite [periplasm] | several | - | - | -
TOLCP_AM_GLCtex: Tolcapone Amine Glucuronide diffusion extracellular to periplasm | Tolcapone Amine Glucuronide [extracellular space] <=> Tolcapone Amine Glucuronide [periplasm] | several | - | - | -
TOLCP_AM_GLCt2pp: Glucuronate transport in via proton symport Tolcapone Amine Glucuronide, periplasmatic | H+ [periplasm] + Tolcapone Amine Glucuronide [periplasm] => H+ [cytosol] + Tolcapone Amine Glucuronide [cytosol] | several | - | - | -
TOLCP_AMtepp: beta-glucuronidase reaction product export Tolcapone Amine Derivative, periplasmatic | Tolcapone Amine Derivative [cytosol] => Tolcapone Amine Derivative [periplasm] | several | - | - | -
TOLCP_AMtex: Tolcapone Amine Derivative diffusion extracellular to periplasm | Tolcapone Amine Derivative [extracellular space] <=> Tolcapone Amine Derivative [periplasm] | several | - | - | -
TOLCP_GLCtex: Tolcapone 3-Beta-D-Glucuronide diffusion extracellular to periplasm | Tolcapone 3-Beta-D-Glucuronide [extracellular space] <=> Tolcapone 3-Beta-D-Glucuronide [periplasm] | several | - | - | -
TOLCP_GLCt2pp: Glucuronate transport in via proton symport Tolcapone 3-Beta-D-Glucuronide, periplasmatic | H+ [periplasm] + Tolcapone 3-Beta-D-Glucuronide [periplasm] => H+ [cytosol] + Tolcapone 3-Beta-D-Glucuronide [cytosol] | several | - | - | -
TOLCPtepp: beta-glucuronidase reaction product export Tolcapone?Ñ?è, periplasmatic | Tolcapone [cytosol] => Tolcapone [periplasm] | several | - | - | -
TOLCPtex: Tolcapone?Ñ?è diffusion extracellular to periplasm | Tolcapone [extracellular space] <=> Tolcapone [periplasm] | several | - | - | -
TPNOHtepp: beta-glucuronidase reaction product export Tempol Hydroxylamine, periplasmatic | Tempol Hydroxylamine [cytosol] => Tempol Hydroxylamine [periplasm] | several | - | - | -
TPNOHtex: Tempol Hydroxylamine diffusion extracellular to periplasm | Tempol Hydroxylamine [extracellular space] <=> Tempol Hydroxylamine [periplasm] | several | - | - | -
TPNO_1GLC_4Gtex: Tempol 1-O-Glucuronide And 4-O-Glucoside diffusion extracellular to periplasm | Tempol 1-O-Glucuronide And 4-O-Glucoside [extracellular space] <=> Tempol 1-O-Glucuronide And 4-O-Glucoside [periplasm] | several | - | - | -
TPNO_1GLC_4Gt2pp: Glucuronate transport in via proton symport Tempol 1-O-Glucuronide And 4-O-Glucoside, periplasmatic | H+ [periplasm] + Tempol 1-O-Glucuronide And 4-O-Glucoside [periplasm] => H+ [cytosol] + Tempol 1-O-Glucuronide And 4-O-Glucoside [cytosol] | several | - | - | -
TPNO_4GLCtex: Tempol 4-O-Glucuronide diffusion extracellular to periplasm | Tempol 4-O-Glucuronide [extracellular space] <=> Tempol 4-O-Glucuronide [periplasm] | several | - | - | -
TPNO_4GLCt2pp: Glucuronate transport in via proton symport Tempol 4-O-Glucuronide, periplasmatic | H+ [periplasm] + Tempol 4-O-Glucuronide [periplasm] => H+ [cytosol] + Tempol 4-O-Glucuronide [cytosol] | several | - | - | -
TPNO_4Gtepp: beta-glucuronidase reaction product export Tempol 4-O-Glucoside, periplasmatic | Tempol 4-O-Glucoside [cytosol] => Tempol 4-O-Glucoside [periplasm] | several | - | - | -
TPNO_4Gtex: Tempol 4-O-Glucoside diffusion extracellular to periplasm | Tempol 4-O-Glucoside [extracellular space] <=> Tempol 4-O-Glucoside [periplasm] | several | - | - | -
TREtex: Trehalose diffusion extracellular to periplasm | Trehalose [extracellular space] <=> Trehalose [periplasm] | several | - | - | -
TREptspp: trehalose transport via PEP:Pyr PTS, periplasmatic | Phosphoenolpyruvate [cytosol] + Trehalose [periplasm] => Pyruvate [cytosol] + alpha,alpha-Trehalose 6-phosphate [cytosol] | several | 2.7.1.69 | - | -
TRP_Ltex: L-tryptophan diffusion extracellular to periplasm | L-tryptophan [extracellular space] <=> L-tryptophan [periplasm] | several | - | - | -
TRPt2rpp: L-tryptophan reversible transport via proton symport, periplasmatic | H+ [periplasm] + L-tryptophan [periplasm] <=> H+ [cytosol] + L-tryptophan [cytosol] | several | - | - | -
TSACMGLUCtex: thiomethyl-sulphoxide-acetaminophen-glucuronide diffusion extracellular to periplasm | thiomethyl-sulphoxide-acetaminophen-glucuronide [extracellular space] <=> thiomethyl-sulphoxide-acetaminophen-glucuronide [periplasm] | several | - | - | -
TSACMGLUCt2pp: Glucuronate transport in via proton symport thiomethyl-sulphoxide-acetaminophen-glucuronide, periplasmatic | H+ [periplasm] + thiomethyl-sulphoxide-acetaminophen-glucuronide [periplasm] => H+ [cytosol] + thiomethyl-sulphoxide-acetaminophen-glucuronide [cytosol] | several | - | - | -
TSULtex: thiosulfate(2-) diffusion extracellular to periplasm | thiosulfate(2-) [extracellular space] <=> thiosulfate(2-) [periplasm] | several | - | - | -
TSULabcpp: thiosulfate transport via ABC system, periplasmatic | ATP [cytosol] + H2O [cytosol] + thiosulfate(2-) [periplasm] => ADP [cytosol] + H+ [cytosol] + phosphate [cytosol] + thiosulfate(2-) [cytosol] | several | 3.6.3.25 | - | -
TTDCAtex: tetradecanoate (n-C14:0) diffusion extracellular to periplasm | tetradecanoate (n-C14:0) [extracellular space] <=> tetradecanoate (n-C14:0) [periplasm] | several | - | - | -
TTDCAt2pp: Tetradecanoate transport via proton symport, periplasmatic | H+ [periplasm] + tetradecanoate (n-C14:0) [periplasm] => H+ [cytosol] + tetradecanoate (n-C14:0) [cytosol] | several | - | - | -
TYR_Ltex: L-tyrosine diffusion extracellular to periplasm | L-tyrosine [extracellular space] <=> L-tyrosine [periplasm] | several | - | - | -
TYRt2rpp: L-tyrosine reversible transport via proton symport, periplasmatic | H+ [periplasm] + L-tyrosine [periplasm] <=> H+ [cytosol] + L-tyrosine [cytosol] | several | - | - | -
URAtex: uracil diffusion extracellular to periplasm | uracil [extracellular space] <=> uracil [periplasm] | several | - | - | -
URAt2pp: uracil transport in via proton symport, periplasmatic | H+ [periplasm] + uracil [periplasm] => H+ [cytosol] + uracil [cytosol] | several | - | - | -
URItex: Uridine diffusion extracellular to periplasm | Uridine [extracellular space] <=> Uridine [periplasm] | several | - | - | -
URIt2rpp: Uridine Transport in via Proton Symport Reversible, periplasmatic | H+ [periplasm] + Uridine [periplasm] <=> H+ [cytosol] + Uridine [cytosol] | several | - | - | -
URIt4pp: Uridine Transport in via Sodium Symport, periplasmatic | Sodium [periplasm] + Uridine [periplasm] => Sodium [cytosol] + Uridine [cytosol] | several | - | - | -
VAL_Ltex: L-valine diffusion extracellular to periplasm | L-valine [extracellular space] <=> L-valine [periplasm] | several | - | - | -
VALabcpp: L-valine transport via ABC system, periplasmatic | ATP [cytosol] + H2O [cytosol] + L-valine [periplasm] => ADP [cytosol] + H+ [cytosol] + phosphate [cytosol] + L-valine [cytosol] | several | - | - | -
VALt2rpp: L-valine reversible transport via proton symport, periplasmatic | H+ [periplasm] + L-valine [periplasm] <=> H+ [cytosol] + L-valine [cytosol] | several | - | - | -
XANtex: Xanthine diffusion extracellular to periplasm | Xanthine [extracellular space] <=> Xanthine [periplasm] | several | - | - | -
XANt2pp: xanthine transport in via proton symport, periplasmatic | H+ [periplasm] + Xanthine [periplasm] => H+ [cytosol] + Xanthine [cytosol] | several | - | - | -
XTSNtex: xanthosine diffusion extracellular to periplasm | xanthosine [extracellular space] <=> xanthosine [periplasm] | several | - | - | -
XTSNt2rpp: Xanthosine transport via proton symport (periplasm), periplasmatic | H+ [periplasm] + xanthosine [periplasm] <=> H+ [cytosol] + xanthosine [cytosol] | several | - | - | -
XYL_Dtex: aldehydo-D-xylose diffusion extracellular to periplasm | aldehydo-D-xylose [extracellular space] <=> aldehydo-D-xylose [periplasm] | several | - | - | -
XYLabcpp: D-xylose transport via ABC system, periplasmatic | ATP [cytosol] + H2O [cytosol] + aldehydo-D-xylose [periplasm] => ADP [cytosol] + H+ [cytosol] + phosphate [cytosol] + aldehydo-D-xylose [cytosol] | several | - | - | -
XYLtpp: D-Xylose Reversible Transport, periplasmatic | aldehydo-D-xylose [periplasm] <=> aldehydo-D-xylose [cytosol] | several | - | - | -
ZN2tex: Zinc diffusion extracellular to periplasm | Zinc [extracellular space] <=> Zinc [periplasm] | several | - | - | -
ZNabcpp: zinc transport via ABC system, periplasmatic | ATP [cytosol] + H2O [cytosol] + Zinc [periplasm] => ADP [cytosol] + H+ [cytosol] + phosphate [cytosol] + Zinc [cytosol] | several | 3.6.3.5 | - | -